A KEGG organism pathway
Organism: Altererythrobacter sp. BO-6 (Prokaryotes > Bacteria > Alphaproteobacteria > Altererythrobacter)
Derived from the reference map by orthology, which does not show that the pathway is active here.

Reactions
Delta7-Avenasterol => 5-Dehydroavenasterol. Delta7-Avenasterol + 2 Ferrocytochrome b5 + Oxygen + 2 H+ <=> 5-Dehydroavenasterol + 2 Ferricytochrome b5 + 2 H2O (R07486, EC 1.14.19.20). Catalysed by Delta7-sterol 5-desaturase: G6N82_08295, G6N82_13905.
Episterol => 5-Dehydroepisterol. Episterol + 2 Ferrocytochrome b5 + Oxygen + 2 H+ <=> 5-Dehydroepisterol + 2 Ferricytochrome b5 + 2 H2O (R07491, EC 1.14.19.20). Catalysed by Delta7-sterol 5-desaturase: G6N82_08295, G6N82_13905.
Lathosterol => 7-Dehydrocholesterol. Lathosterol + 2 Ferrocytochrome b5 + Oxygen + 2 H+ <=> 7-Dehydrocholesterol + 2 Ferricytochrome b5 + 2 H2O (R07215, EC 1.14.19.20). Catalysed by Delta7-sterol 5-desaturase: G6N82_08295, G6N82_13905.
Episterol => 5,7,24(28)-Ergostatrienol. Episterol + 2 Ferrocytochrome b5 + Oxygen + 2 H+ <=> 5,7,24(28)-Ergostatrienol + 2 Ferricytochrome b5 + 2 H2O (R07505). Catalysed by Delta7-sterol 5-desaturase: G6N82_08295, G6N82_13905.

Name of this pathway: Steroid biosynthesis - Altererythrobacter sp. BO-6
KEGG pathway alh00100
Class: Metabolism > Lipid metabolism
